One subsystem of AGORA 1.03 Staphylococcus xylosus DMB3-Bh1, a genome-scale metabolic model of Staphylococcus xylosus DMB3-Bh1: 10 reactions and 13 genes.

- 2-Hydroxybutyrate + NAD+ <=> 2-Oxobutanoate + H+ + NADH in the cytosol. 2-Hydroxybutyrate:NAD+ Oxidoreductase (EC 1.1.1.27), encoded by g.245259.CDS.237 or g.245259.CDS.1873.
- 2-Oxobutanoate + CoA => Formate + Propanoyl-CoA in the cytosol. 2-Oxobutanoate formate lyase (EC 2.3.1, 2.3.1.54), encoded by g.245259.CDS.304.
- phosphate + Propanoyl-CoA => CoA + Propanoyl phosphate in the cytosol. Phosphate acetyltransferase (EC 2.3.1.222, 2.3.1.8), encoded by g.245259.CDS.2399 or g.245259.CDS.1684.
- ADP + Propanoyl phosphate <=> ATP + propionate in the cytosol. Propionate kinase (EC 2.7.2.15), encoded by g.245259.CDS.1137.
- ATP + CoA + propionate => ADP + phosphate + Propanoyl-CoA in the cytosol. Acetate Coenzyme A Ligase (ADP-Forming) (EC 6.2.1.13), encoded by unknown gene and g.245259.CDS.1016.
- (S)-methylmalonyl-CoA(5-) + pyruvate <=> Oxaloacetate + Propanoyl-CoA in the cytosol. S 2 Methyl 3 oxopropanoyl CoA pyruvate carboxyltransferase, encoded by g.245259.CDS.1669.
- Malonyl-CoA + pyruvate <=> Acetyl-CoA + Oxaloacetate in the cytosol. Malonyl CoA pyruvate carboxytransferase, encoded by g.245259.CDS.1669.
- acetoacetate + ATP + CoA => Acetoacetyl-CoA + AMP + Diphosphate in the cytosol. Acetoacetyl Coenzyme A:Acetate Coa-Transferase (EC 6.2.1.16), encoded by unknown gene and (g.245259.CDS.2189 or g.245259.CDS.2427).
- H2O + (S)-methylmalonyl-CoA(5-) => Methylmalonate + CoA + H+ in the cytosol. (S)-Methylmalonyl-CoA hydrolase, encoded by g.245259.CDS.2122 or g.245259.CDS.804.
- CoA + 3-oxopropanoate + NADP+ <=> H+ + Malonyl-CoA + NADPH in the cytosol. 3-Oxopropanoate:NADP+ oxidoreductase (decarboxylating, CoA-acetylating), encoded by g.245259.CDS.1090.

Genes: g.245259.CDS.237, g.245259.CDS.1873, g.245259.CDS.2189, g.245259.CDS.2427, g.245259.CDS.1016, g.245259.CDS.1669, g.245259.CDS.2122, g.245259.CDS.804, g.245259.CDS.1090, g.245259.CDS.304, g.245259.CDS.1137, g.245259.CDS.2399, g.245259.CDS.1684

Subsystem: Propanoate metabolism